Latilactobacillus_curvatus_ELA214117_testmultiplegenomes (TheMEMOLab/SalmonMicrobialGenomeAtlas_SMGA): Glutathione metabolism
Organism: Latilactobacillus curvatus
3 reactions and 2 genes.
The model file names no subsystems; reactions are grouped by the subsystem or pathway that their identifiers have in BiGG, VMH, KEGG or MetaCyc, so a group may be only a fragment of its pathway.

- H2O + Cys Gly <-> Glycine + L-Cysteine in the cytosol. L cysteinylglycine dipeptidase (EC 3.4.11.1, 3.4.11.2, 3.4.11.23), encoded by Latilactobacillus_curvatus_ELA214117__testmultiplegenomes.RAST.CDS.1742.
- ATP + L-Glutamate + L-Cysteine -> ADP + Phosphate + H+ + Gamma-L-Glutamyl-L-cysteine in the cytosol. L glutamate L cysteine gamma ligase ADP forming (EC 6.3.2.2), encoded by Latilactobacillus_curvatus_ELA214117__testmultiplegenomes.RAST.CDS.422.
- ATP + Glycine + Gamma-L-Glutamyl-L-cysteine -> ADP + Phosphate + H+ + Reduced glutathione in the cytosol. gamma L glutamyl L cysteine glycine ligase ADP forming (EC 6.3.2.3), encoded by Latilactobacillus_curvatus_ELA214117__testmultiplegenomes.RAST.CDS.422.